# Degradation of aromatic compounds - Chlamydia gallinacea
KEGG pathway cgz01220
Organism: Chlamydia gallinacea (Prokaryotes > Bacteria > Chlamydiota > Chlamydia)
The steps and any description are KEGG's general ones. This genome's genes are matched to them by orthology.
Class: Pathway map

Microorganisms are known to be capable of degrading diverse chemical substances including man-made chemicals in the environment that are mostly aromatic compounds. This diagram illustrates combination patterns of reaction modules for biodegradation of aromatic compounds, consisting of three main types of ring dihydroxylation modules, followed by meta- or ortho-cleavage modules, together with an optional preprocessing module for converting methyl group to carboxyl group on the aromatic ring.

Reactions:
- Phenol => 4-Hydroxybenzoate. 4-Hydroxybenzoate <=> Phenol + CO2 (R01238, EC 4.1.1.61). Catalysed by flavin prenyltransferase: M787_004325.
